Squalene and cholesterol synthesis in Staphylococcus aureus M0108
Subsystem of AGORA2 Staphylococcus aureus M0108, a genome-scale metabolic model of Staphylococcus aureus M0108, version 2.01. It holds 5 reactions and 5 genes.

- Coenzyme A + proton + Hydroxymethylglutaryl-CoA ⇌ Acetoacetyl-CoA + Acetyl-CoA + Water in the cytosol. Hydroxymethylglutaryl CoA synthase (EC 2.3.3.10), encoded by UG3_RS16435.
- ATP + (R)-mevalonate → (R)-5-phosphonatomevalonate(3-) + ADP + proton in the cytosol. Mevalonate Kinase (ATP) Cytosol, encoded by UG3_RS06600.
- (R)-5-phosphonatomevalonate(3-) + ATP → (R)-5-Diphosphomevalonate + ADP in the cytosol. Phosphomevalonate Kinase, Cytosol, encoded by UG3_RS06610.
- (R)-5-Diphosphomevalonate + ATP → ADP + Carbon dioxide + Isopentenyl diphosphate + hydrogenphosphate in the cytosol. Diphosphomevalonate Decarboxylase, Cytosol, encoded by UG3_RS06605.
- Isopentenyl diphosphate ⇌ Dimethylallyl diphosphate in the cytosol. Isopentenyl-Diphosphate D-Isomerase (EC 5.3.3.2), encoded by UG3_RS15460.